Terpenoid backbone biosynthesis in Lacticaseibacillus manihotivorans DSM 13343 = JCM 12514
Subsystem of Lactobacillus manihotivorans DSM 13343 = JCM 12514 (Tjmoutinho/Lactobacillus), a genome-scale metabolic model of Lacticaseibacillus manihotivorans DSM 13343 = JCM 12514. It holds 9 reactions and 12 genes.
The model file names no subsystems; reactions are grouped by the subsystem or pathway that their identifiers have in BiGG, VMH, KEGG or MetaCyc, so a group may be only a fragment of its pathway.

- ATP + Mevalonic acid <-> ADP + H+ + 5-phosphomevalonate in the cytosol. ATP:(R)-mevalonate 5-phosphotransferase (EC 2.7.1.36), encoded by 1423769_._4_._peg_._2164 or 1423769_._4_._peg_._3152.
- ATP + H+ + 5-phosphomevalonate <-> ADP + 5-diphosphomevalonate in the cytosol. ATP:(R)-5-phosphomevalonate phosphotransferase (EC 2.7.4.2), encoded by 1423769_._4_._peg_._2212.
- ATP + 5-diphosphomevalonate -> ADP + Phosphate + CO2 + Isopentenyldiphosphate in the cytosol. ATP:(R)-5-diphosphomevalonate carboxy-lyase (adding ATP; isopentenyl-diphosphate-forming) (EC 4.1.1.33), encoded by 1423769_._4_._peg_._2165.
- Isopentenyldiphosphate + Farnesyldiphosphate -> PPi + H+ + Geranylgeranyl diphosphate in the cytosol. trans,trans-Farnesyl-diphosphate:isopentenyl-diphosphate farnesyltranstransferase (EC 2.5.1.29), encoded by (1423769_._4_._peg_._263 or 1423769_._4_._peg_._2868 or 1423769_._4_._peg_._666) or 1423769_._4_._peg_._665.
- Isopentenyldiphosphate <-> DMAPP in the cytosol. Isopentenyl-diphosphate delta3-delta2-isomerase (EC 5.3.3.2), encoded by 1423769_._4_._peg_._2166.
- Isopentenyldiphosphate + DMAPP -> PPi + H+ + Geranyldiphosphate in the cytosol. Dimethylallyl-diphosphate:isopentenyl-diphosphate (EC 2.5.1.1), encoded by 1423769_._4_._peg_._1410.
- Isopentenyldiphosphate + Geranyldiphosphate -> PPi + H+ + Farnesyldiphosphate in the cytosol. Geranyl-diphosphate:isopentenyl-diphosphate geranyltrans-transferase (EC 2.5.1.10), encoded by 1423769_._4_._peg_._1410 or 1423769_._4_._peg_._1410.
- 8 Isopentenyldiphosphate + Farnesyldiphosphate <-> 8 PPi + 8 H+ + Bactoprenyl diphosphate in the cytosol. Undecaprenyl diphosphate synthase (EC 2.5.1.31), encoded by 1423769_._4_._peg_._607.
- 2 NAD + CoA + Mevalonic acid <-> 2 NADH + 2 H+ + HMG-CoA in the cytosol. (R)-Mevalonate:NAD+ oxidoreductase (CoA-acetylating) (EC 1.1.1.88), encoded by 1423769_._4_._peg_._1645.

Genes: 1423769_._4_._peg_._263, 1423769_._4_._peg_._2868, 1423769_._4_._peg_._666, 1423769_._4_._peg_._665, 1423769_._4_._peg_._2166, 1423769_._4_._peg_._2165, 1423769_._4_._peg_._2164, 1423769_._4_._peg_._3152, 1423769_._4_._peg_._1645, 1423769_._4_._peg_._1410, 1423769_._4_._peg_._2212, 1423769_._4_._peg_._607